AGORA2 Pseudomonas putida BIRD 1: Tryptophan metabolism
Organism: Pseudomonas putida BIRD 1
11 reactions and 19 genes.
Reactions are grouped by the subsystem they have in other AGORA2 strains.

reaction | equation | compartment | EC | gene rule | PMID
Acetyl Coenzyme A C-Acetyltransferase | 2 Acetyl-CoA <=> Acetoacetyl-CoA + CoA | cytoplasm | 2.3.1.9 | PPUBIRD1_RS03180 or PPUBIRD1_RS10190 or PPUBIRD1_RS18220 or PPUBIRD1_RS17825 or PPUBIRD1_RS17425 or PPUBIRD1_RS21875 or PPUBIRD1_RS18220 or PPUBIRD1_RS10190 or PPUBIRD1_RS03180 or PPUBIRD1_RS17425 or PPUBIRD1_RS17825 | -
anthranilate synthase | chorismate + L-glutamine => anthranilate + L-glutamate + H+ + Pyruvate | cytoplasm | 4.1.3.27 | 931281.3.462_1.peg or 931281.3.464_2.peg | -
anthranilate phosphoribosyltransferase | anthranilate + 5-Phospho-alpha-D-ribose 1-diphosphate => Diphosphate + N-(5-Phospho-D-ribosyl)anthranilate | cytoplasm | 2.4.2.18 | 931281.3.465_5.peg | -
phosphoribosylanthranilate isomerase | N-(5-Phospho-D-ribosyl)anthranilate <=> 1-(2-Carboxyphenylamino)-1-deoxy-D-ribulose 5-phosphate | cytoplasm | 5.3.1.24 | 931281.3.3710_6.peg | -
indole-3-glycerol-phosphate synthase | 1-(2-Carboxyphenylamino)-1-deoxy-D-ribulose 5-phosphate + H+ => C-(3-Indolyl)-glycerol 3-phosphate + CO2 + H2O | cytoplasm | 4.1.1.48 | 931281.3.466_9.peg | -
tryptophan synthase (indoleglycerol phosphate) | C-(3-Indolyl)-glycerol 3-phosphate + L-serine => Glyceraldehyde 3-phosphate + H2O + L-tryptophan | cytoplasm | 4.2.1.20 | 931281.3.112_10.peg or 931281.3.113_11.peg | -
(1S,2R)-1-C-(indol-3-yl)glycerol 3-phosphate | C-(3-Indolyl)-glycerol 3-phosphate <=> Glyceraldehyde 3-phosphate + Indole | cytoplasm | 4.2.1.20 | PPUBIRD1_RS00535 and PPUBIRD1_RS00540 | -
tryptophan synthase (indole) | Indole + L-serine => H2O + L-tryptophan | cytoplasm | 4.2.1.122, 4.2.1.20 | PPUBIRD1_RS00540 and PPUBIRD1_RS00535 | -
L-Tryptophan Decarboxy-Lyase | H+ + L-tryptophan => CO2 + Tryptamine | cytoplasm | 4.1.1.28 | PPUBIRD1_RS15820 | -
Tryptophan 2-monooxygenase | O2 + L-tryptophan => CO2 + H2O + Indole-3-acetamide | cytoplasm | 1.13.12.3 | PPUBIRD1_RS06100 | -
anthranilate synthase 2 | chorismate + Ammonium => anthranilate + H2O + H+ + Pyruvate | cytoplasm | 4.1.3.27 | PPUBIRD1_RS02265 and PPUBIRD1_RS02255 | -